One subsystem of Treponema_bryantii_NK4A124_[TrebryNK4A124_FD]-draft (thh32/MiMiC2), a genome-scale metabolic model of Treponema bryantii NK4A124: 7 reactions and 3 genes.

1. Propanoate:CoA ligase (AMP-forming), EC 6.2.1.17
   ATP + CoA + Propionate -> H+ + AMP + PPi + Propionyl-CoA  (cytosol)
   Genes: scaffold00008_129241_127694 or scaffold00009_126757_125171

2. 2,3-Dihydroxy-3-methylbutanoate hydro-lyase, EC 4.2.1.9
   2,3-Dihydroxy-isovalerate -> H2O + 3-Methyl-2-oxobutanoate  (cytosol)
   Genes: scaffold00002_117372_119057

3. ATP:propanoate adenylyltransferase, EC 6.2.1.17
   ATP + Propionate -> PPi + Propionyladenylate  (cytosol)
   Genes: scaffold00008_129241_127694 or scaffold00009_126757_125171

4. Propionyladenylate:CoA propionyltransferase, EC 6.2.1.17
   CoA + Propionyladenylate -> H+ + AMP + Propionyl-CoA  (cytosol)
   Genes: scaffold00008_129241_127694 or scaffold00009_126757_125171

5. (R)-2,3-Dihydroxy-3-methylpentanoate hydro-lyase, EC 4.2.1.9
   2,3-Dihydroxy-3-methylvalerate -> H2O + 3MOP  (cytosol)
   Genes: scaffold00002_117372_119057

6. dihydroxy-acid dehydratase (2,3-dihydroxy-3-methylpentanoate), EC 4.2.1.9
   2,3-Dihydroxy-3-methylvalerate -> H2O + (R)-2-Oxo-3-methylpentanoate  (cytosol)
   Genes: scaffold00002_117372_119057

7. (R)-2,3-Dihydroxy-3-methylbutanoate hydro-lyase, EC 4.2.1.9
   (2R)-2,3-dihydroxy-3-methylbutanoate -> H2O + 3-Methyl-2-oxobutanoate  (cytosol)
   Genes: scaffold00002_117372_119057

Genes: scaffold00008_129241_127694, scaffold00009_126757_125171, scaffold00002_117372_119057

Subsystem: L-isoleucine biosynthesis IV